# Metabolic pathways - Pseudomonas vanderleydeniana (part 4 of 10)
KEGG pathway pvw01100
Organism: Pseudomonas vanderleydeniana (Prokaryotes > Bacteria > other Gammaproteobacteria > Pseudomonas)
The steps and any description are KEGG's general ones. This genome's genes are matched to them by orthology.

## Histidine degradation, histidine => N-formiminoglutamate => glutamate (module M00045, complete in this genome)
3. 4-Imidazolone-5-propanoate <=> N-Formimino-L-glutamate. 4-Imidazolone-5-propanoate + H2O <=> N-Formimino-L-glutamate (R02288, EC 3.5.2.7). Catalysed by imidazolonepropionase: hutI (HU752_002850).
4. N-Formimino-L-glutamate <=> N-Formyl-L-glutamate. N-Formimino-L-glutamate + H2O <=> N-Formyl-L-glutamate + Ammonia (R02286, EC 3.5.3.13). Catalysed by formimidoylglutamate deiminase: HU752_002795.
5. N-Formyl-L-glutamate <=> L-Glutamate. N-Formyl-L-glutamate + H2O <=> Formate + L-Glutamate (R00525, EC 3.5.1.68). Catalysed by N-formylglutamate deformylase: hutG (HU752_002855).

## Coenzyme A biosynthesis, pantothenate => CoA (module M00120, complete in this genome)
1. Pantothenate <=> D-4'-Phosphopantothenate. ATP + Pantothenate <=> ADP + D-4'-Phosphopantothenate (R03018, EC 2.7.1.33). Catalysed by type I pantothenate kinase: coaA (HU752_008405); type III pantothenate kinase: HU752_029485.
2. D-4'-Phosphopantothenate <=> (R)-4'-Phosphopantothenoyl-L-cysteine. CTP + D-4'-Phosphopantothenate + L-Cysteine <=> CMP + Diphosphate + (R)-4'-Phosphopantothenoyl-L-cysteine (R04231, EC 6.3.2.5). Catalysed by phosphopantothenoylcysteine decarboxylase / phosphopantothenate---cysteine ligase: coaBC (HU752_000155).
3. (R)-4'-Phosphopantothenoyl-L-cysteine <=> Pantetheine 4'-phosphate. (R)-4'-Phosphopantothenoyl-L-cysteine <=> Pantetheine 4'-phosphate + CO2 (R03269, EC 4.1.1.36). Catalysed by phosphopantothenoylcysteine decarboxylase / phosphopantothenate---cysteine ligase: coaBC.
4. Pantetheine 4'-phosphate <=> Dephospho-CoA. ATP + Pantetheine 4'-phosphate <=> Diphosphate + Dephospho-CoA (R03035, EC 2.7.7.3). Catalysed by pantetheine-phosphate adenylyltransferase: coaD (HU752_030850).
5. Dephospho-CoA <=> CoA. ATP + Dephospho-CoA <=> ADP + CoA (R00130, EC 2.7.1.24). Catalysed by dephospho-CoA kinase: coaE (HU752_005340).

## Biotin biosynthesis, pimeloyl-ACP/CoA => biotin (module M00123, complete in this genome)
1. Pimeloyl-[acyl-carrier protein] <=> 8-Amino-7-oxononanoate. Pimeloyl-[acyl-carrier protein] + L-Alanine <=> 8-Amino-7-oxononanoate + Acyl-carrier protein + CO2 (R10124, EC 2.3.1.47). Catalysed by 8-amino-7-oxononanoate synthase: bioF (HU752_029890).
2. New starting compound: Pimeloyl-CoA <=> 8-Amino-7-oxononanoate. Pimeloyl-CoA + L-Alanine <=> 8-Amino-7-oxononanoate + CoA + CO2 (R03210, EC 2.3.1.47). Catalysed by 8-amino-7-oxononanoate synthase: bioF.
3. 8-Amino-7-oxononanoate <=> 7,8-Diaminononanoate. S-Adenosyl-L-methionine + 8-Amino-7-oxononanoate <=> S-Adenosyl-4-methylthio-2-oxobutanoate + 7,8-Diaminononanoate (R03231, EC 2.6.1.62). Catalysed by adenosylmethionine---8-amino-7-oxononanoate aminotransferase: HU752_030555.
4. 7,8-Diaminononanoate <=> Dethiobiotin. ATP + 7,8-Diaminononanoate + CO2 <=> ADP + Orthophosphate + Dethiobiotin (R03182, EC 6.3.3.3). Catalysed by dethiobiotin synthetase: bioD (HU752_029875).
5. Dethiobiotin <=> Biotin. Dethiobiotin + Sulfur donor + 2 S-Adenosyl-L-methionine + 2 e- + 2 H+ <=> Biotin + 2 L-Methionine + 2 5'-Deoxyadenosine (R01078, EC 2.8.1.6). Catalysed by biotin synthase: bioB (HU752_029895).

## Homoprotocatechuate degradation, homoprotocatechuate => 2-oxohept-3-enedioate (module M00533, complete in this genome)
1. 3,4-Dihydroxyphenylacetate <=> 2-Hydroxy-5-carboxymethylmuconate semialdehyde. 3,4-Dihydroxyphenylacetate + Oxygen <=> 2-Hydroxy-5-carboxymethylmuconate semialdehyde (R03303, EC 1.13.11.15). Catalysed by 3,4-dihydroxyphenylacetate 2,3-dioxygenase: hpaD (HU752_019670).
2. 2-Hydroxy-5-carboxymethylmuconate semialdehyde <=> 5-Carboxymethyl-2-hydroxymuconate. 2-Hydroxy-5-carboxymethylmuconate semialdehyde + NAD+ + H2O <=> 5-Carboxymethyl-2-hydroxymuconate + NADH + H+ (R04418, EC 1.2.1.60). Catalysed by 5-carboxymethyl-2-hydroxymuconic-semialdehyde dehydrogenase: hpaE (HU752_019665).
3. 5-Carboxymethyl-2-hydroxymuconate <=> 5-Carboxy-2-oxohept-3-enedioate (R04379, EC 5.3.3.10). Catalysed by 5-carboxymethyl-2-hydroxymuconate isomerase: HU752_008500, HU752_019675.
4. 5-Carboxy-2-oxohept-3-enedioate <=> 2-Hydroxyhepta-2,4-dienedioate. 5-Carboxy-2-oxohept-3-enedioate <=> 2-Hydroxyhepta-2,4-dienedioate + CO2 (R04380, EC 4.1.1.68). Catalysed by 5-oxopent-3-ene-1,2,5-tricarboxylate decarboxylase / 2-hydroxyhepta-2,4-diene-1,7-dioate isomerase: HU752_019655, HU752_019660.
5. 2-Hydroxyhepta-2,4-dienedioate <=> 2-Oxohept-3-enedioate. 2-Oxohept-3-enedioate <=> 2-Hydroxyhepta-2,4-dienedioate (R04134, EC 5.3.3.-). Catalysed by 5-oxopent-3-ene-1,2,5-tricarboxylate decarboxylase / 2-hydroxyhepta-2,4-diene-1,7-dioate isomerase: HU752_019655, HU752_019660.

## Galactonate degradation, De Ley-Doudoroff pathway, galactonate => glycerate-3P (module M00552, complete in this genome)
1. D-Galactonate <=> 2-Dehydro-3-deoxy-D-galactonate. D-Galactonate <=> 2-Dehydro-3-deoxy-D-galactonate + H2O (R03033, EC 4.2.1.6). Catalysed by galactonate dehydratase: dgoD (HU752_028260).
2. 2-Dehydro-3-deoxy-D-galactonate <=> 2-Dehydro-3-deoxy-6-phospho-D-galactonate. ATP + 2-Dehydro-3-deoxy-D-galactonate <=> ADP + 2-Dehydro-3-deoxy-6-phospho-D-galactonate (R03387, EC 2.7.1.58). Catalysed by 2-dehydro-3-deoxygalactonokinase: HU752_028270.
3. 2-Dehydro-3-deoxy-6-phospho-D-galactonate <=> D-Glyceraldehyde 3-phosphate. 2-Dehydro-3-deoxy-6-phospho-D-galactonate <=> Pyruvate + D-Glyceraldehyde 3-phosphate (R01064, EC 4.1.2.21). Catalysed by 2-dehydro-3-deoxyphosphogalactonate aldolase: HU752_028265.
4. D-Glyceraldehyde 3-phosphate <=> 3-Phospho-D-glyceroyl phosphate. Reaction R01061 (HU752_010250, gap), as in step 5 of module M00003.
5. 3-Phospho-D-glyceroyl phosphate <=> 3-Phospho-D-glycerate. Reaction R01512 (HU752_030450), as in step 4 of module M00003.

## Arginine succinyltransferase pathway, arginine => glutamate (module M00879, complete in this genome)
1. L-Arginine <=> N2-Succinyl-L-arginine. Succinyl-CoA + L-Arginine <=> CoA + N2-Succinyl-L-arginine (R00832, EC 2.3.1.109). Catalysed by arginine N-succinyltransferase: astA (HU752_026075), aruF (HU752_026080).
2. N2-Succinyl-L-arginine <=> N2-Succinyl-L-ornithine. N2-Succinyl-L-arginine + 2 H2O <=> N2-Succinyl-L-ornithine + CO2 + 2 Ammonia (R04189, EC 3.5.3.23). Catalysed by succinylarginine dihydrolase: astB (HU752_026065).
3. N2-Succinyl-L-ornithine <=> N-Succinyl-L-glutamate 5-semialdehyde. N2-Succinyl-L-ornithine + 2-Oxoglutarate <=> N-Succinyl-L-glutamate 5-semialdehyde + L-Glutamate (R04217, EC 2.6.1.81). Catalysed by succinylornithine aminotransferase: HU752_026085.
4. N-Succinyl-L-glutamate 5-semialdehyde <=> N-Succinyl-L-glutamate. N-Succinyl-L-glutamate 5-semialdehyde + NAD+ + H2O <=> N-Succinyl-L-glutamate + NADH + H+ (R05049, EC 1.2.1.71). Catalysed by succinylglutamic semialdehyde dehydrogenase: astD (HU752_026070).
5. N-Succinyl-L-glutamate <=> L-Glutamate. N-Succinyl-L-glutamate + H2O <=> L-Glutamate + Succinate (R00411, EC 3.5.1.96). Catalysed by succinylglutamate desuccinylase: astE (HU752_026055).

## Molybdenum cofactor biosynthesis, GTP => molybdenum cofactor (module M00880, complete in this genome)
1. GTP <=> (8S)-3',8-Cyclo-7,8-dihydroguanosine 5'-triphosphate. GTP + S-Adenosyl-L-methionine + Reduced acceptor <=> (8S)-3',8-Cyclo-7,8-dihydroguanosine 5'-triphosphate + 5'-Deoxyadenosine + L-Methionine + Acceptor (R09394, EC 4.1.99.22). Catalysed by GTP 3',8-cyclase: HU752_024435.
2. (8S)-3',8-Cyclo-7,8-dihydroguanosine 5'-triphosphate <=> Precursor Z. (8S)-3',8-Cyclo-7,8-dihydroguanosine 5'-triphosphate + H2O <=> Precursor Z + Diphosphate (R11372, EC 4.6.1.17). Catalysed by cyclic pyranopterin monophosphate synthase: moaC (HU752_027410).
3. Precursor Z <=> Molybdopterin. Precursor Z + 2 Thiocarboxy-[sulfur-carrier protein] <=> Molybdopterin + 2 Sulfur-carrier protein (R09395, EC 2.8.1.12). Catalysed by molybdopterin synthase catalytic subunit: moaE (HU752_027400).
4. Molybdopterin <=> Adenylated molybdopterin. ATP + Molybdopterin <=> Diphosphate + Adenylated molybdopterin (R09726, EC 2.7.7.75). Catalysed by molybdopterin adenylyltransferase: moaB (HU752_023885).
5. Adenylated molybdopterin <=> Molybdoenzyme molybdenum cofactor. Adenylated molybdopterin + Molybdate <=> Molybdoenzyme molybdenum cofactor + AMP + H2O (R09735, EC 2.10.1.1). Catalysed by molybdopterin molybdotransferase: HU752_023880.

## Methionine degradation (module M00035, complete in this genome)
1. L-Methionine <=> S-Adenosyl-L-methionine. Orthophosphate + Diphosphate + S-Adenosyl-L-methionine <=> ATP + L-Methionine + H2O (R00177, EC 2.5.1.6). Catalysed by S-adenosylmethionine synthetase: metK (HU752_030475).
2. S-Adenosyl-L-methionine <=> S-Adenosyl-L-homocysteine. S-Adenosyl-L-methionine + DNA cytosine <=> S-Adenosyl-L-homocysteine + 5-Methylcytosine in DNA (R04858, EC 2.1.1.37). Catalysed by DNA (cytosine-5)-methyltransferase 1: HU752_011300, HU752_021040.
3. S-Adenosyl-L-homocysteine <=> L-Homocysteine. S-Adenosyl-L-homocysteine + H2O <=> Adenosine + L-Homocysteine (R00192, EC 3.13.2.1). Catalysed by adenosylhomocysteinase: ahcY (HU752_030520).
4. L-Serine + L-Homocysteine <=> L-Cystathionine. L-Serine + L-Homocysteine <=> L-Cystathionine + H2O (R01290, EC 4.2.1.22). Catalysed by cystathionine beta-synthase: HU752_015960.

## Adenine ribonucleotide biosynthesis, IMP => ADP,ATP (module M00049, complete in this genome)
1. IMP <=> N6-(1,2-Dicarboxyethyl)-AMP. GTP + IMP + L-Aspartate <=> GDP + Orthophosphate + N6-(1,2-Dicarboxyethyl)-AMP (R01135, EC 6.3.4.4). Catalysed by adenylosuccinate synthase: HU752_003645.
2. N6-(1,2-Dicarboxyethyl)-AMP <=> AMP. N6-(1,2-Dicarboxyethyl)-AMP <=> Fumarate + AMP (R01083, EC 4.3.2.2). Catalysed by adenylosuccinate lyase: purB.
3. AMP <=> ADP. ATP + AMP <=> 2 ADP (R00127, EC 2.7.4.3). Catalysed by adenylate kinase: adk (HU752_006780).
4. ADP <=> ATP. ATP + NDP <=> ADP + Nucleoside triphosphate (R00331, EC 2.7.4.6). Catalysed by nucleoside-diphosphate kinase: ndk.

## CMP-KDO biosynthesis, ribulose-5P => CMP-KDO (module M00063, complete in this genome)
1. D-Ribulose 5-phosphate <=> D-Arabinose 5-phosphate. D-Arabinose 5-phosphate <=> D-Ribulose 5-phosphate (R01530, EC 5.3.1.13). Catalysed by arabinose-5-phosphate isomerase: HU752_027895.
2. D-Arabinose 5-phosphate <=> 3-Deoxy-D-manno-octulosonate 8-phosphate. 3-Deoxy-D-manno-octulosonate 8-phosphate + Orthophosphate <=> Phosphoenolpyruvate + D-Arabinose 5-phosphate + H2O (R03254, EC 2.5.1.55). Catalysed by 2-dehydro-3-deoxyphosphooctonate aldolase (KDO 8-P synthase): kdsA (HU752_007015).
3. 3-Deoxy-D-manno-octulosonate 8-phosphate <=> 3-Deoxy-D-manno-octulosonate. 3-Deoxy-D-manno-octulosonate 8-phosphate + H2O <=> 3-Deoxy-D-manno-octulosonate + Orthophosphate (R03350, EC 3.1.3.45). Catalysed by 3-deoxy-D-manno-octulosonate 8-phosphate phosphatase (KDO 8-P phosphatase): HU752_027900.
4. 3-Deoxy-D-manno-octulosonate <=> CMP-3-deoxy-D-manno-octulosonate. CTP + 3-Deoxy-D-manno-octulosonate <=> Diphosphate + CMP-3-deoxy-D-manno-octulosonate (R03351, EC 2.7.7.38). Catalysed by 3-deoxy-manno-octulosonate cytidylyltransferase (CMP-KDO synthetase): kdsB (HU752_024580).

## Entner-Doudoroff pathway, glucose-6P => glyceraldehyde-3P + pyruvate (module M00008, complete in this genome)
1. beta-D-Glucose 6-phosphate <=> D-Glucono-1,5-lactone 6-phosphate. Reaction R02736 (zwf), as in step 1 of module M00004.
2. D-Glucono-1,5-lactone 6-phosphate <=> 6-Phospho-D-gluconate. Reaction R02035 (pgl, HU752_011135, HU752_012265, HU752_015220), as in step 2 of module M00004.
3. 6-Phospho-D-gluconate <=> 2-Dehydro-3-deoxy-6-phospho-D-gluconate. 6-Phospho-D-gluconate <=> 2-Dehydro-3-deoxy-6-phospho-D-gluconate + H2O (R02036, EC 4.2.1.12). Catalysed by phosphogluconate dehydratase: edd (HU752_026465).
4. 2-Dehydro-3-deoxy-6-phospho-D-gluconate <=> D-Glyceraldehyde 3-phosphate + Pyruvate (R05605, EC 4.1.2.14). Catalysed by 2-dehydro-3-deoxyphosphogluconate aldolase / (4S)-4-hydroxy-2-oxoglutarate aldolase: HU752_026390.

## Assimilatory sulfate reduction, sulfate => H2S (module M00176, complete in this genome)
1. Sulfate <=> Adenylyl sulfate. ATP + Sulfate <=> Diphosphate + Adenylyl sulfate (R00529, EC 2.7.7.4). Catalysed by bifunctional enzyme CysN/CysC: cysN (HU752_027825); sulfate adenylyltransferase subunit 2: cysD (HU752_027830).
2. Adenylyl sulfate <=> 3'-Phosphoadenylyl sulfate. ATP + Adenylyl sulfate <=> ADP + 3'-Phosphoadenylyl sulfate (R00509, EC 2.7.1.25). Catalysed by adenylylsulfate kinase: cysC (HU752_001775), cysC (HU752_003430), cysC (HU752_019230); bifunctional enzyme CysN/CysC: cysN.
3. 3'-Phosphoadenylyl sulfate <=> Sulfite. Thioredoxin + 3'-Phosphoadenylyl sulfate <=> Thioredoxin disulfide + Sulfite + Adenosine 3',5'-bisphosphate (R02021, EC 1.8.4.8). Catalysed by phosphoadenosine phosphosulfate reductase: HU752_024965.
4. Sulfite <=> Hydrogen sulfide. Hydrogen sulfide + 3 NADP+ + 3 H2O <=> Sulfite + 3 NADPH + 3 H+ (R00858, EC 1.8.1.2). Catalysed by sulfite reductase (NADPH) flavoprotein alpha-component: HU752_005455, HU752_016410; sulfite reductase (NADPH) hemoprotein beta-component: HU752_017160.

## Glycine cleavage system (module M00621, complete in this genome)
1. Glycine + Lipoylprotein <=> [Protein]-S8-aminomethyldihydrolipoyllysine + CO2 (R03425, EC 1.4.4.2). Catalysed by glycine cleavage system P protein (glycine dehydrogenase): gcvP (HU752_007250), gcvP (HU752_031195).
2. [Protein]-S8-aminomethyldihydrolipoyllysine + Tetrahydrofolate <=> Dihydrolipoylprotein + 5,10-Methylenetetrahydrofolate + Ammonia (R04125, EC 2.1.2.10). Catalysed by glycine cleavage system T protein (aminomethyltransferase): gcvT (HU752_007240), gcvT (HU752_031210).
3. Dihydrolipoylprotein <=> Lipoylprotein. Dihydrolipoylprotein + NAD+ <=> Lipoylprotein + NADH + H+ (R03815, EC 1.8.1.4). Catalysed by dihydrolipoyl dehydrogenase: lpdA.
4. From the substrate of step 2: Glycine + Tetrahydrofolate <=> Ammonia + 5,10-Methylenetetrahydrofolate. Glycine + Tetrahydrofolate + NAD+ <=> 5,10-Methylenetetrahydrofolate + Ammonia + CO2 + NADH + H+ (R01221, EC 1.4.1.27). Catalysed by glycine cleavage system P protein (glycine dehydrogenase): gcvP; dihydrolipoyl dehydrogenase: lpdA; glycine cleavage system T protein (aminomethyltransferase): gcvT; glycine cleavage system H protein: gcvH (HU752_007255), gcvH (HU752_031205).

## Leucine biosynthesis, 2-oxoisovalerate => 2-oxoisocaproate (module M00432, complete in this genome)
1. 3-Methyl-2-oxobutanoic acid + Acetyl-CoA <=> alpha-Isopropylmalate. alpha-Isopropylmalate + CoA <=> Acetyl-CoA + 3-Methyl-2-oxobutanoic acid + H2O (R01213, EC 2.3.3.13). Catalysed by 2-isopropylmalate synthase: leuA (HU752_006380).
2. alpha-Isopropylmalate => (2R,3S)-3-Isopropylmalate. alpha-Isopropylmalate <=> 2-Isopropylmaleate + H2O (R03968, EC 4.2.1.33). Catalysed by 3-isopropylmalate/(R)-2-methylmalate dehydratase large subunit: leuC (HU752_010925), leuC (HU752_014175); 3-isopropylmalate/(R)-2-methylmalate dehydratase small subunit: leuD (HU752_010930), leuD (HU752_014180). Then: (2R,3S)-3-Isopropylmalate <=> 2-Isopropylmaleate + H2O (R04001, EC 4.2.1.33). Catalysed by 3-isopropylmalate/(R)-2-methylmalate dehydratase large subunit: leuC; 3-isopropylmalate/(R)-2-methylmalate dehydratase small subunit: leuD.
3. (2R,3S)-3-Isopropylmalate <=> 4-Methyl-2-oxopentanoate. (2R,3S)-3-Isopropylmalate + NAD+ <=> (2S)-2-Isopropyl-3-oxosuccinate + NADH + H+ (R04426, EC 1.1.1.85). Catalysed by 3-isopropylmalate dehydrogenase: leuB (HU752_010940). Then: 4-Methyl-2-oxopentanoate + CO2 <=> (2S)-2-Isopropyl-3-oxosuccinate (R01652). Non-enzymatic.

## Fatty acid biosynthesis, initiation (module M00082, complete in this genome)
1. Acetyl-CoA <=> Malonyl-CoA. ATP + Acetyl-CoA + HCO3- <=> ADP + Orthophosphate + Malonyl-CoA (R00742, EC 6.4.1.2). Catalysed by acetyl-CoA carboxylase, biotin carboxylase subunit: accC (HU752_004050); acetyl-CoA carboxylase carboxyl transferase subunit alpha: HU752_007000; acetyl-CoA carboxylase carboxyl transferase subunit beta: accD (HU752_010975); acetyl-CoA carboxylase biotin carboxyl carrier protein: accB (HU752_004055).
2. Malonyl-CoA <=> Malonyl-[acyl-carrier protein]. Malonyl-CoA + Acyl-carrier protein <=> CoA + Malonyl-[acyl-carrier protein] (R01626, EC 2.3.1.39). Catalysed by [acyl-carrier-protein] S-malonyltransferase: fabD (HU752_024520).
3. From the substrate of step 1: Acetyl-CoA <=> Acetyl-[acyl-carrier protein]. Reaction R01624. No gene is listed for this step.
4. Acetyl-[acyl-carrier protein] + Malonyl-[acyl-carrier protein] <=> Acetoacetyl-[acp]. Reaction R04355 (HU752_003170, fabB, HU752_003155, fabF), as in step 1 of module M00083.
- Alternative to steps 3-4: Acetyl-CoA + Malonyl-[acyl-carrier protein] <=> Acetoacetyl-[acp]. Acetyl-CoA + Malonyl-[acyl-carrier protein] <=> Acetoacetyl-[acp] + CoA + CO2 (R10707, EC 2.3.1.180). Catalysed by 3-oxoacyl-[acyl-carrier-protein] synthase III: HU752_009080.

## dTDP-L-Rha biosynthesis, Glc-1P => dTDP-L-Rha (module M00793, complete in this genome)
1. D-Glucose 1-phosphate <=> dTDP-glucose. dTTP + D-Glucose 1-phosphate <=> Diphosphate + dTDP-glucose (R02328, EC 2.7.7.24). Catalysed by glucose-1-phosphate thymidylyltransferase: rfbA (HU752_002450).
2. dTDP-glucose <=> dTDP-4-oxo-6-deoxy-D-glucose. dTDP-glucose <=> dTDP-4-oxo-6-deoxy-D-glucose + H2O (R06513, EC 4.2.1.46). Catalysed by dTDP-glucose 4,6-dehydratase: rfbB (HU752_002455).
3. dTDP-4-oxo-6-deoxy-D-glucose <=> dTDP-4-dehydro-beta-L-rhamnose (R06514, EC 5.1.3.13). Catalysed by dTDP-4-dehydrorhamnose 3,5-epimerase: rfbC (HU752_002445), HU752_009030.
4. dTDP-4-dehydro-beta-L-rhamnose <=> dTDP-L-rhamnose. dTDP-L-rhamnose + NADP+ <=> dTDP-4-dehydro-beta-L-rhamnose + NADPH + H+ (R02777, EC 1.1.1.133). Catalysed by dTDP-4-dehydrorhamnose reductase: rfbD (HU752_002440), HU752_029220.

## Lipoic acid biosynthesis, plants and bacteria, octanoyl-ACP => dihydrolipoyl-E2/H (module M00881, complete in this genome)
1. Octanoyl-[acp] <=> [Lipoyl-carrier protein E2]-N6-octanoyl-L-lysine. Octanoyl-[acp] + Lipoyl-carrier protein E2 <=> [Lipoyl-carrier protein E2]-N6-octanoyl-L-lysine + Acyl-carrier protein (R12427, EC 2.3.1.181). Catalysed by lipoyl(octanoyl) transferase: lipB (HU752_004595).
2. [Lipoyl-carrier protein E2]-N6-octanoyl-L-lysine <=> Enzyme N6-(dihydrolipoyl)lysine. [Lipoyl-carrier protein E2]-N6-octanoyl-L-lysine + [Fe-S] cluster scaffold protein carrying a [4Fe-4S]2+ cluster + 2 S-Adenosyl-L-methionine + 2 Reduced [2Fe-2S] ferredoxin + 8 H+ <=> Enzyme N6-(dihydrolipoyl)lysine + [Fe-S] cluster scaffold protein + 2 Hydrogen sulfide + 4 Fe2+ + 2 L-Methionine + 2 5'-Deoxyadenosine + 2 Oxidized [2Fe-2S] ferredoxin (R12423, EC 2.8.1.8). Catalysed by lipoyl synthase: lipA (HU752_004600).
3. From the substrate of step 1: Octanoyl-[acp] <=> [Glycine cleavage system H]-N6-octanoyl-L-lysine. Octanoyl-[acp] + Glycine cleavage system H <=> [Glycine cleavage system H]-N6-octanoyl-L-lysine + Acyl-carrier protein (R12428, EC 2.3.1.181). Catalysed by lipoyl(octanoyl) transferase: lipB.
4. [Glycine cleavage system H]-N6-octanoyl-L-lysine <=> Dihydrolipoylprotein. [Glycine cleavage system H]-N6-octanoyl-L-lysine + [Fe-S] cluster scaffold protein carrying a [4Fe-4S]2+ cluster + 2 S-Adenosyl-L-methionine + 2 Reduced [2Fe-2S] ferredoxin + 8 H+ <=> Dihydrolipoylprotein + [Fe-S] cluster scaffold protein + 2 Hydrogen sulfide + 4 Fe2+ + 2 L-Methionine + 2 5'-Deoxyadenosine + 2 Oxidized [2Fe-2S] ferredoxin (R12424, EC 2.8.1.8). Catalysed by lipoyl synthase: lipA.

## Hydroxyproline degradation, trans-4-hydroxy-L-proline => 2-oxoglutarate (module M00948, complete in this genome)
1. Hydroxyproline <=> cis-4-Hydroxy-D-proline (R03296, EC 5.1.1.8). Catalysed by 4-hydroxyproline epimerase: HU752_014635, HU752_021515.
2. cis-4-Hydroxy-D-proline <=> 1-Pyrroline-4-hydroxy-2-carboxylate. cis-4-Hydroxy-D-proline + Acceptor <=> 1-Pyrroline-4-hydroxy-2-carboxylate + Reduced acceptor (R11428, EC 1.5.99.-). Catalysed by D-hydroxyproline dehydrogenase subunit beta: HU752_014630; D-hydroxyproline dehydrogenase subunit alpha: HU752_014620; D-hydroxyproline dehydrogenase subunit gamma: HU752_014625.
3. 1-Pyrroline-4-hydroxy-2-carboxylate <=> 2,5-Dioxopentanoate. 1-Pyrroline-4-hydroxy-2-carboxylate + H2O <=> 2,5-Dioxopentanoate + Ammonia (R02280, EC 3.5.4.22). Catalysed by 1-pyrroline-4-hydroxy-2-carboxylate deaminase: HU752_014580.
4. 2,5-Dioxopentanoate <=> 2-Oxoglutarate. 2,5-Dioxopentanoate + NADP+ + H2O <=> 2-Oxoglutarate + NADPH + H+ (R00264, EC 1.2.1.26, 1.2.1.3). Catalysed by aldehyde dehydrogenase (NAD+): HU752_010840; 2,5-dioxopentanoate dehydrogenase: HU752_011780, HU752_019430.

## Guanine ribonucleotide degradation, GMP => Urate (module M00959, complete in this genome)
1. GMP <=> Guanosine. GMP + H2O <=> Guanosine + Orthophosphate (R01227, EC 3.1.3.5, 3.1.3.-). Catalysed by 5'-nucleotidase: HU752_024980; 5'/3'-nucleotidase: surE; GMP/IMP 5'-nucleotidase: yrfG.
2. Guanosine <=> Guanine. Guanosine + Orthophosphate <=> Guanine + alpha-D-Ribose 1-phosphate (R02147, EC 2.4.2.1). Catalysed by purine-nucleoside/S-methyl-5'-thioadenosine phosphorylase / adenosine deaminase: pgeF, HU752_028325; purine/pyrimidine-nucleoside phosphorylase: HU752_023705.
3. Guanine <=> Xanthine. Guanine + H2O <=> Xanthine + Ammonia (R01676, EC 3.5.4.3). Catalysed by guanine deaminase: guaD (HU752_009940).
4. Xanthine <=> Urate. Reaction R02103 (xdhA, xdhB), as in step 7 of module M00958.

## UDP-MurNAc biosynthesis, anhMurNAc => UDP-MurNAc (module M00996, complete in this genome)
1. 1,6-Anhydro-N-acetyl-beta-muramate <=> N-Acetylmuramic acid 6-phosphate. ATP + 1,6-Anhydro-N-acetyl-beta-muramate + H2O <=> ADP + N-Acetylmuramic acid 6-phosphate (R12755, EC 2.7.1.170). Catalysed by anhydro-N-acetylmuramic acid kinase: HU752_029530.
2. N-Acetylmuramic acid 6-phosphate <=> N-Acetylmuramate. N-Acetylmuramic acid 6-phosphate + H2O <=> N-Acetylmuramate + Orthophosphate (R11785, EC 3.1.3.105). Catalysed by N-acetyl-D-muramate 6-phosphate phosphatase: mupP (HU752_009720).
3. N-Acetylmuramate <=> N-Acetylmuramic acid alpha-1-phosphate. N-Acetylmuramate + ATP <=> N-Acetylmuramic acid alpha-1-phosphate + ADP (R11024, EC 2.7.1.221). Catalysed by N-acetylmuramate 1-kinase: HU752_029665.
4. N-Acetylmuramic acid alpha-1-phosphate <=> UDP-N-acetylmuramate. N-Acetylmuramic acid alpha-1-phosphate + UTP <=> UDP-N-acetylmuramate + Diphosphate (R11025, EC 2.7.7.99). Catalysed by N-acetyl-alpha-D-muramate 1-phosphate uridylyltransferase: HU752_029660.

## Serine biosynthesis, glycerate-3P => serine (module M00020, complete in this genome)
1. 3-Phospho-D-glycerate <=> 3-Phosphonooxypyruvate. 3-Phospho-D-glycerate + NAD+ <=> 3-Phosphonooxypyruvate + NADH + H+ (R01513, EC 1.1.1.95). Catalysed by D-3-phosphoglycerate dehydrogenase / 2-oxoglutarate reductase: serA (HU752_031035).
2. 3-Phosphonooxypyruvate <=> O-Phospho-L-serine. O-Phospho-L-serine + 2-Oxoglutarate <=> 3-Phosphonooxypyruvate + L-Glutamate (R04173, EC 2.6.1.52). Catalysed by phosphoserine aminotransferase: serC.
3. O-Phospho-L-serine <=> L-Serine. O-Phospho-L-serine + H2O <=> L-Serine + Orthophosphate (R00582, EC 3.1.3.3). Catalysed by phosphoserine phosphatase: serB (HU752_003540).

## Phenylalanine biosynthesis, chorismate => phenylpyruvate => phenylalanine (module M00024, complete in this genome)
1. Chorismate <=> Prephenate (R01715, EC 5.4.99.5). Catalysed by chorismate mutase: HU752_002730; chorismate mutase / prephenate dehydratase: pheA (HU752_009750).
2. Prephenate <=> Phenylpyruvate. Prephenate <=> Phenylpyruvate + H2O + CO2 (R01373, EC 4.2.1.51, 4.2.1.91). Catalysed by cyclohexadienyl dehydratase: HU752_026785; chorismate mutase / prephenate dehydratase: pheA.
3. Phenylpyruvate <=> L-Phenylalanine. L-Phenylalanine + 2-Oxoglutarate <=> Phenylpyruvate + L-Glutamate (R00694, EC 2.6.1.1, 2.6.1.57, 2.6.1.9). Catalysed by aspartate aminotransferase: HU752_016725, HU752_022640; aspartate aminotransferase: HU752_008960; histidinol-phosphate aminotransferase: hisC, HU752_013920, HU752_030000; aromatic-amino-acid transaminase: HU752_010690, HU752_015335.

## C10-C20 isoprenoid biosynthesis, bacteria (module M00364, complete in this genome)
1. Dimethylallyl diphosphate + Isopentenyl diphosphate <=> Geranyl diphosphate. Dimethylallyl diphosphate + Isopentenyl diphosphate <=> Diphosphate + Geranyl diphosphate (R01658, EC 2.5.1.1). Catalysed by geranylgeranyl diphosphate synthase, type II: ispA (HU752_029055).
2. Geranyl diphosphate + Isopentenyl diphosphate <=> trans,trans-Farnesyl diphosphate. Geranyl diphosphate + Isopentenyl diphosphate <=> Diphosphate + trans,trans-Farnesyl diphosphate (R02003, EC 2.5.1.10). Catalysed by geranylgeranyl diphosphate synthase, type II: ispA.
3. trans,trans-Farnesyl diphosphate + Isopentenyl diphosphate <=> Geranylgeranyl diphosphate. trans,trans-Farnesyl diphosphate + Isopentenyl diphosphate <=> Diphosphate + Geranylgeranyl diphosphate (R02061, EC 2.5.1.29). Catalysed by geranylgeranyl diphosphate synthase, type II: ispA.

## Proline biosynthesis, glutamate => proline (module M00015, complete in this genome)
1. L-Glutamate <=> L-Glutamyl 5-phosphate. ATP + L-Glutamate <=> ADP + L-Glutamyl 5-phosphate (R00239, EC 2.7.2.11). Catalysed by glutamate 5-kinase: proB (HU752_005170).
2. L-Glutamyl 5-phosphate <=> L-Glutamate 5-semialdehyde. L-Glutamate 5-semialdehyde + Orthophosphate + NADP+ <=> L-Glutamyl 5-phosphate + NADPH + H+ (R03313, EC 1.2.1.41). Catalysed by glutamate-5-semialdehyde dehydrogenase: HU752_000890, HU752_004545.
3. L-Glutamate 5-semialdehyde <=> (S)-1-Pyrroline-5-carboxylate. L-Glutamate 5-semialdehyde <=> (S)-1-Pyrroline-5-carboxylate + H2O (R03314). Non-enzymatic.
4. (S)-1-Pyrroline-5-carboxylate <=> L-Proline. L-Proline + NADP+ <=> (S)-1-Pyrroline-5-carboxylate + NADPH + H+ (R01251, EC 1.5.1.2). Catalysed by pyrroline-5-carboxylate reductase: HU752_030720.

## UDP-Glc biosynthesis, Glc => UDP-Glc (module M00549, complete in this genome)
1. alpha-D-Glucose <=> alpha-D-Glucose 6-phosphate. ATP + alpha-D-Glucose <=> ADP + alpha-D-Glucose 6-phosphate (R01786, EC 2.7.1.2). Catalysed by glucokinase: HU752_026460.
2. alpha-D-Glucose 6-phosphate <=> D-Glucose 1-phosphate. D-Glucose 1-phosphate <=> alpha-D-Glucose 6-phosphate (R00959, EC 5.4.2.2). Catalysed by phosphoglucomutase: pgm (HU752_017500); phosphomannomutase / phosphoglucomutase: algC (HU752_000165).
3. D-Glucose 1-phosphate <=> UDP-glucose. UTP + D-Glucose 1-phosphate <=> Diphosphate + UDP-glucose (R00289, EC 2.7.7.9). Catalysed by UTP--glucose-1-phosphate uridylyltransferase: galU (HU752_012985).

## Betaine biosynthesis, choline => betaine (module M00555, complete in this genome)
1. Choline <=> Betaine aldehyde. Choline + Acceptor <=> Betaine aldehyde + Reduced acceptor (R01025, EC 1.1.99.1). Catalysed by choline dehydrogenase: HU752_013665, betA (HU752_030360).
2. Betaine aldehyde <=> Betaine. Betaine aldehyde + NAD+ + H2O <=> Betaine + NADH + 2 H+ (R02565, EC 1.2.1.8). Catalysed by betaine-aldehyde dehydrogenase: HU752_007875, HU752_022235, betB (HU752_030355). Alternatively: Betaine aldehyde + NADP+ + H2O <=> Betaine + NADPH + 2 H+ (R02566, EC 1.2.1.8). Catalysed by betaine-aldehyde dehydrogenase: HU752_007875, HU752_022235, betB.

## Phosphatidylethanolamine (PE) biosynthesis, PA => PS => PE (module M00093, complete in this genome)
1. Phosphatidate <=> CDP-diacylglycerol. CTP + Phosphatidate <=> Diphosphate + CDP-diacylglycerol (R01799, EC 2.7.7.41). Catalysed by phosphatidate cytidylyltransferase: HU752_000870, HU752_006945.
2. CDP-diacylglycerol <=> Phosphatidylserine. CDP-diacylglycerol + L-Serine <=> CMP + Phosphatidylserine (R01800, EC 2.7.8.8). Catalysed by CDP-diacylglycerol---serine O-phosphatidyltransferase: pssA (HU752_016315); CDP-diacylglycerol---serine O-phosphatidyltransferase: pssA (HU752_028475).
3. Phosphatidylserine <=> Phosphatidylethanolamine. Phosphatidylserine <=> Phosphatidylethanolamine + CO2 (R02055, EC 4.1.1.65). Catalysed by phosphatidylserine decarboxylase: psd (HU752_003550).

## Arginine biosynthesis, ornithine => arginine (module M00844, complete in this genome)
1. Carbamoyl phosphate + L-Ornithine <=> L-Citrulline. Carbamoyl phosphate + L-Ornithine <=> Orthophosphate + L-Citrulline (R01398, EC 2.1.3.3). Catalysed by ornithine carbamoyltransferase: HU752_007275, argF (HU752_026915).
2. L-Citrulline + L-Aspartate <=> N-(L-Arginino)succinate. ATP + L-Citrulline + L-Aspartate <=> AMP + Diphosphate + N-(L-Arginino)succinate (R01954, EC 6.3.4.5). Catalysed by argininosuccinate synthase: HU752_026865.
3. N-(L-Arginino)succinate <=> L-Arginine + Fumarate. N-(L-Arginino)succinate <=> Fumarate + L-Arginine (R01086, EC 4.3.2.1). Catalysed by argininosuccinate lyase: argH (HU752_016450), argH (HU752_031485).

## GDP-Man biosynthesis, Fru-6P => GDP-Man (module M01000, complete in this genome)
1. D-Fructose 6-phosphate <=> D-Mannose 6-phosphate. D-Mannose 6-phosphate <=> D-Fructose 6-phosphate (R00772, EC 5.3.1.8). Catalysed by mannose-1-phosphate guanylyltransferase / mannose-6-phosphate isomerase: HU752_010125, HU752_027485.
2. D-Mannose 6-phosphate <=> D-Mannose 1-phosphate (R01818, EC 5.4.2.8). Catalysed by phosphomannomutase / phosphoglucomutase: algC.
3. D-Mannose 1-phosphate <=> GDP-mannose. GTP + D-Mannose 1-phosphate <=> Diphosphate + GDP-mannose (R00885, EC 2.7.7.13). Catalysed by mannose-1-phosphate guanylyltransferase / mannose-6-phosphate isomerase: HU752_010125, HU752_027485.

## Cysteine biosynthesis, serine => cysteine (module M00021, complete in this genome)
1. L-Serine <=> O-Acetyl-L-serine. L-Serine + Acetyl-CoA <=> O-Acetyl-L-serine + CoA (R00586, EC 2.3.1.30). Catalysed by serine O-acetyltransferase: HU752_002105, cysE (HU752_006280), HU752_008725.
2. O-Acetyl-L-serine + Hydrogen sulfide <=> L-Cysteine. O-Acetyl-L-serine + Hydrogen sulfide <=> L-Cysteine + Acetate (R00897, EC 2.5.1.47). Catalysed by cysteine synthase: cysK (HU752_008630), HU752_026600.

## Glutathione biosynthesis, glutamate => glutathione (module M00118, complete in this genome)
1. L-Glutamate <=> gamma-L-Glutamyl-L-cysteine. ATP + L-Glutamate + L-Cysteine <=> ADP + Orthophosphate + gamma-L-Glutamyl-L-cysteine (R00894, EC 6.3.2.2). Catalysed by glutamate---cysteine ligase: gshA (HU752_031125); glutamate---cysteine ligase / carboxylate-amine ligase: HU752_020495.
2. gamma-L-Glutamyl-L-cysteine <=> Glutathione. ATP + gamma-L-Glutamyl-L-cysteine + Glycine <=> ADP + Orthophosphate + Glutathione (R00497, EC 6.3.2.3). Catalysed by glutathione synthase: gshB (HU752_030660).

## Proline degradation, proline => glutamate (module M00970, complete in this genome)
1. L-Proline <=> (S)-1-Pyrroline-5-carboxylate. L-Proline + Quinone <=> (S)-1-Pyrroline-5-carboxylate + Hydroquinone (R01253, EC 1.5.5.2). Catalysed by RHH-type transcriptional regulator, proline utilization regulon repressor / proline dehydrogenase / delta 1-pyrroline-5-carboxylate dehydrogenase: putA (HU752_003295).
2. (S)-1-Pyrroline-5-carboxylate <=> L-Glutamate 5-semialdehyde. L-Glutamate 5-semialdehyde <=> (S)-1-Pyrroline-5-carboxylate + H2O (R03314). Non-enzymatic.
